1496.5909.PATRIC.KEGGprot.bhi (csbl/cdifficile_diet_interactions): Taurine and hypotaurine metabolism
Organism: an organism or community that the file does not name
3 reactions and 6 genes.
The model file names no subsystems; reactions are grouped by the subsystem or pathway that their identifiers have in BiGG, VMH, KEGG or MetaCyc, so a group may be only a fragment of its pathway.
The model names genes by KEGG entries, such as pdc:CDIF630_02124. These are probably homologs, not this organism's own genes.

reaction | equation | compartment | EC | gene rule | PMID
Acetyl-Coa:Phosphate Acetyltransferase | Phosphate + Acetyl-CoA <=> Acetylphosphate + CoA | cytosol | 2.3.1.8 | pdc:CDIF630_02124 or cdc:CD196_2524 or rtg:NCTC13098_06494 | -
Acetate Kinase (Ec:2.7.2.1) | ATP + Acetate <=> ADP + Acetylphosphate | cytosol | 2.7.2.1, 2.7.2.15 | cdf:CD630_11750 | -
(5-L-Glutamyl)-Peptide:Taurine 5-Glutamyltransferase | Taurine + (5-L-Glutamyl)-peptide <=> 5-Glutamyl-taurine + Peptide | cytosol | 2.3.2.2 | hpaz:K756_11830 or cdf:CD630_15340 | -